One subsystem of v4.1.2 (Halion1/dFBA-Y.lipo), a genome-scale metabolic model of Yarrowia lipolytica: 10 reactions and 11 genes.

1. 2-hexaprenyl-6-methoxyphenol monooxygenase, EC 1.14.13.-, 2.1.1.114, 2.1.1.201, 2.1.1.64, 2.7.-.-
   2-hexaprenyl-6-methoxyphenol + oxygen => 2-hexaprenyl-6-methoxy-1,4-benzoquinone + H2O  (mitochondrion)
   Genes: YALI0F27247g and YALI0B15664g and YALI0A09042g and YALI0F27313g and YALI0C18205g and YALI0B15884g and YALI0E15224g
   Evidence: PMID 15792955
   Note: Reaction included due to orthology and bidirectional BLAST with S. cerevisiae gene, added by getModelFromHomology, manual curated grRules

2. 2-hexaprenyl-6-methoxy-1,4-benzoquinone methyltransferase, EC 1.14.13.-, 2.1.1.114, 2.1.1.201, 2.1.1.64, 2.7.-.-
   2-hexaprenyl-6-methoxy-1,4-benzoquinone + S-adenosyl-L-methionine => 2-hexaprenyl-6-methoxy-3-methyl-1,4-benzoquinone + H+ + S-adenosyl-L-homocysteine  (mitochondrion)
   Genes: YALI0F27247g and YALI0B15664g and YALI0A09042g and YALI0F27313g and YALI0C18205g and YALI0B15884g and YALI0E15224g
   Evidence: PMID 15792955
   Note: Reaction included due to orthology and bidirectional BLAST with S. cerevisiae gene, added by getModelFromHomology, manual curated grRules

3. quinone oxidoreductase, EC 1.14.13.-, 2.1.1.114, 2.1.1.201, 2.1.1.64, 2.7.-.-
   2-hexaprenyl-6-methoxy-3-methyl-1,4-benzoquinone + H+ + NADH + oxygen => 2-hexaprenyl-5-hydroxy-6-methoxy-3-methyl-1,4-benzoquinone + H2O + NAD  (mitochondrion)
   Genes: YALI0F27247g and YALI0B15664g and YALI0A09042g and YALI0F27313g and YALI0C18205g and YALI0B15884g and YALI0E15224g
   Note: Reaction included due to orthology and bidirectional BLAST with S. cerevisiae gene, added by getModelFromHomology, manual curated grRules

4. hexaprenyldihydroxybenzoate methyltransferase, EC 1.14.13.-, 2.1.1.114, 2.1.1.201, 2.1.1.64, 2.7.-.-
   2-hexaprenyl-5-hydroxy-6-methoxy-3-methyl-1,4-benzoquinone + H+ + S-adenosyl-L-methionine => S-adenosyl-L-homocysteine + ubiquinol-6  (mitochondrion)
   Genes: YALI0F27247g and YALI0B15664g and YALI0A09042g and YALI0F27313g and YALI0C18205g and YALI0B15884g and YALI0E15224g
   Note: Reaction included due to orthology and bidirectional BLAST with S. cerevisiae gene, added by getModelFromHomology, manual curated grRules

5. hydroxybenzoate octaprenyltransferase, EC 2.5.1.39
   4-hydroxybenzoate + hexaprenyl diphosphate => 3-hexaprenyl-4-hydroxybenzoic acid + diphosphate  (mitochondrion)
   Genes: YALI0F05610g
   Note: Reaction included due to orthology and bidirectional BLAST with S. cerevisiae gene, added by getModelFromHomology

6. S-adenosyl-L-methionine:3-hexaprenyl-4,5-dihydroxylate O-methyltransferase, EC 1.14.13.-, 2.1.1.114, 2.1.1.201, 2.1.1.64, 2.7.-.-
   3-hexaprenyl-4,5-dihydroxybenzoic acid + S-adenosyl-L-methionine => 3-hexaprenyl-4-hydroxy-5-methoxybenzoic acid + H+ + S-adenosyl-L-homocysteine  (mitochondrion)
   Genes: YALI0F27247g and YALI0B15664g and YALI0A09042g and YALI0F27313g and YALI0C18205g and YALI0B15884g and YALI0E15224g
   Evidence: PMID 15792955
   Note: Reaction included due to orthology and bidirectional BLAST with S. cerevisiae gene, added by getModelFromHomology, manual curated grRules

7. 2-aminoadipate transaminase, EC 2.6.1.39, 2.6.1.57, 2.6.1.7
   2-oxoadipic acid + L-glutamate <=> 2-oxoglutarate + L-2-aminoadipate  (cytoplasm)
   Genes: YALI0E08360g or YALI0E20977g or YALI0E28787g
   Evidence: PMID 10714900, 19342587
   Note: Reaction included due to orthology and bidirectional BLAST with S. cerevisiae gene, added by getModelFromHomology

8. phenylalanine transaminase, EC 2.6.1.39, 2.6.1.57
   2-oxoglutarate + L-phenylalanine <=> keto-phenylpyruvate + L-glutamate  (cytoplasm)
   Genes: YALI0E20977g
   Evidence: PMID 9491082, 9491083
   Note: Reaction included due to orthology and bidirectional BLAST with S. cerevisiae gene, added by getModelFromHomology

9. tyrosine transaminase, EC 2.6.1.39, 2.6.1.57
   3-(4-hydroxyphenyl)pyruvate + L-glutamate <=> 2-oxoglutarate + L-tyrosine  (cytoplasm)
   Genes: YALI0E20977g
   Evidence: PMID 9491082, 9491083
   Note: Reaction included due to orthology and bidirectional BLAST with S. cerevisiae gene, added by getModelFromHomology

10. tryptophan transaminase, EC 2.6.1.39, 2.6.1.57
   2-oxoglutarate + L-tryptophan => indole-3-pyruvate + L-glutamate  (cytoplasm)
   Genes: YALI0E20977g
   Evidence: PMID 9491082, 9491083
   Note: Reaction included due to orthology and bidirectional BLAST with S. cerevisiae gene, added by getModelFromHomology

Subsystem: Ubiquinone and other terpenoid-quinone biosynthesis